One subsystem of MGYG000318321.gff (ParkinsonLab/ChickenGIT_modeling), a genome-scale metabolic model of an organism or community that the file does not name: 12 reactions and 1 gene.

- H2O + Adenosine -> D-Ribose + Adenine in the cytosol. Adenosine ribohydrolase (EC 3.2.2.1), encoded by MGYG000318321_2_1187_108. KEGG R01245; MetaNetX MNXR95459.
- H2O + Xanthosine <-> D-Ribose + XAN in the cytosol. Xanthosine ribohydrolase (EC 3.2.2.1), encoded by MGYG000318321_2_1187_108. KEGG R02143; MetaNetX MNXR105245.
- H2O + Nebularine <-> D-Ribose + Purine in the cytosol. N-D-ribosylpurine ribohydrolase (EC 3.2.2.1), encoded by MGYG000318321_2_1187_108. KEGG R02341; MetaNetX MNXR107451.
- H2O + Nebularine <-> Purine + beta-D-Ribofuranose in the cytosol. N-D-ribosylpurine ribohydrolase (EC 3.2.2.1), encoded by MGYG000318321_2_1187_108.
- H2O + Adenosine <-> Adenine + beta-D-Ribofuranose in the cytosol. Adenosine ribohydrolase (EC 3.2.2.1), encoded by MGYG000318321_2_1187_108.
- H2O + Guanosine <-> Guanine + beta-D-Ribofuranose in the cytosol. Guanosine ribohydrolase (EC 3.2.2.1), encoded by MGYG000318321_2_1187_108.
- H2O + Inosine <-> HYXN + beta-D-Ribofuranose in the cytosol. Inosine ribohydrolase (EC 3.2.2.1), encoded by MGYG000318321_2_1187_108.
- H2O + Xanthosine <-> XAN + beta-D-Ribofuranose in the cytosol. Xanthosine ribohydrolase (EC 3.2.2.1), encoded by MGYG000318321_2_1187_108.
- H2O + N-Ribosylnicotinamide -> H+ + D-Ribose + Nicotinamide in the cytosol. N-Ribosylnicotinamide ribohydrolase (EC 3.2.2.1), encoded by MGYG000318321_2_1187_108. KEGG R01273; MetaNetX MNXR106899.
- H2O + Guanosine -> D-Ribose + Guanine in the cytosol. Guanosine ribohydrolase (EC 3.2.2.1), encoded by MGYG000318321_2_1187_108. KEGG R01677; MetaNetX MNXR100392.
- H2O + Inosine -> D-Ribose + HYXN in the cytosol. Inosine ribohydrolase (EC 3.2.2.1), encoded by MGYG000318321_2_1187_108. KEGG R01770; MetaNetX MNXR100844.
- H2O + N-Ribosylnicotinamide -> H+ + Nicotinamide + beta-D-Ribofuranose in the cytosol. N-ribosylnicotinamide ribohydrolase (EC 3.2.2.1), encoded by MGYG000318321_2_1187_108.

Subsystem: guanine and guanosine salvage II